Other glycan degradation - Burkholderia cenocepacia HI2424
KEGG pathway bch00511
Organism: Burkholderia cenocepacia HI2424 (Prokaryotes > Bacteria > Betaproteobacteria > Burkholderia)
The steps and any description are KEGG's general ones. This genome's genes are matched to them by orthology.
Class: Metabolism > Glycan biosynthesis and metabolism

Genes:
- Bcen2424_2820: beta-N-acetylhexosaminidase [K12373; EC 3.2.1.52]
- Bcen2424_4210: Beta-mannosidase [K01192; EC 3.2.1.25]
